Glycerophospholipid metabolism in an organism or community that the file does not name (part 1 of 2)
Subsystem of PV4_base (Unsaif/metabolic_modelling_advancements), a genome-scale metabolic model of an organism or community that the file does not name. It holds 211 reactions and 26 genes.
The model file names no subsystems; reactions are grouped by the subsystem or pathway that their identifiers have in BiGG, VMH, KEGG or MetaCyc, so a group may be only a fragment of its pathway.

reaction | equation | compartment | EC | gene rule | PMID
Acyl-(acyl carrier protein):phosphate acyltransferase (C12:0) | Dodecanoyl-ACP (n-C12:0ACP) + H+ + Phosphate => Acyl carrier protein + Dodecanoly-phosphate (n-C12:0) | cytosol | - | WP_011865399.1 and WP_011865403.1 | -
Acyl-phosphate:glycerol-3-phosphate acyltransferase (C12:0) | Dodecanoly-phosphate (n-C12:0) + Glycerol 3-phosphate => 1-dodecanoyl-sn-glycerol 3-phosphate + H+ + Phosphate | cytosol | - | WP_011864805.1 | -
1-tetradecanoyl-sn-glycerol 3-phosphate O-acyltransferase (n-C12:0) | 1-dodecanoyl-sn-glycerol 3-phosphate + Dodecanoyl-ACP (n-C12:0ACP) => Acyl carrier protein + 1,2-didodecanoyl-sn-glycerol 3-phosphate | cytosol | 2.3.1.51 | WP_011864256.1 or WP_011867305.1 | -
CDP-diacylglycerol synthetase (n-C12:0) | CTP + H+ + 1,2-didodecanoyl-sn-glycerol 3-phosphate => CDP-1,2-didodecanoylglycerol + Diphosphate | cytosol | 2.7.7.41 | WP_041406674.1 | -
Phosphatidylglycerol synthase (n-C12:0) | CDP-1,2-didodecanoylglycerol + Glycerol 3-phosphate => CMP + H+ + Phosphatidylglycerophosphate (didodecanoyl, n-C12:0) | cytosol | 2.7.8.5 | WP_011865624.1 | -
Phosphatidylglycerol phosphate phosphatase (n-C14:0) | H2O + Phosphatidylglycerophosphate (didodecanoyl, n-C12:0) => Phosphatidylglycerol (didodecanoyl, n-C12:0) + Phosphate | cytosol | 3.1.3.27 | WP_011864108.1 or WP_011864995.1 | -
Phosphatidylserine syntase (n-C12:0) | CDP-1,2-didodecanoylglycerol + L-Serine => CMP + H+ + Phosphatidylserine (didodecanoyl, n-C12:0) | cytosol | 2.7.8.8 | WP_011865763.1 or WP_011866742.1 | -
Phosphatidylserine decarboxylase (n-C12:0) | H+ + Phosphatidylserine (didodecanoyl, n-C12:0) => CO2 + Phosphatidylethanolamine (didodecanoyl, n-C12:0) | cytosol | 4.1.1.65 | WP_011864363.1 | -
Phosphatidate phosphatase (n-C12:0) | H2O + 1,2-didodecanoyl-sn-glycerol 3-phosphate => 1,2-Diacyl-sn-glycerol (didodecanoyl, n-C12:0) + Phosphate | cytosol | - | WP_011864108.1 | -
Diacylglycerol kinase (n-C12:0) | 1,2-Diacyl-sn-glycerol (didodecanoyl, n-C12:0) + ATP => ADP + H+ + 1,2-didodecanoyl-sn-glycerol 3-phosphate | cytosol | - | WP_011865385.1 | -
Acylphosphatase (C12:0) | Dodecanoly-phosphate (n-C12:0) + H2O => Dodecanoate (n-C12:0) + 2 H+ + Phosphate | cytosol | - | WP_011865427.1 | -
2-acyl-glycerophospho-ethanolamine acyltransferase (n-C12:0) | 2-Acyl-sn-glycero-3-phosphoethanolamine (n-C12:0) + ATP + Dodecanoate (n-C12:0) => AMP + Phosphatidylethanolamine (didodecanoyl, n-C12:0) + Diphosphate | cytosol | - | WP_011863942.1 | -
2-acyl-glycerophospho-glycerol acyltransferase (n-C12:0) | 2-Acyl-sn-glycero-3-phosphoglycerol (n-C12:0) + ATP + Dodecanoate (n-C12:0) => AMP + Phosphatidylglycerol (didodecanoyl, n-C12:0) + Diphosphate | cytosol | - | WP_011863942.1 | -
Acyl-(acyl carrier protein):phosphate acyltransferase (C14:0) | H+ + Myristoyl-ACP (n-C14:0ACP) + Phosphate => Acyl carrier protein + Tetradecanoyl-phosphate (n-C14:0) | cytosol | - | WP_011865399.1 and WP_011865403.1 | -
Acyl-phosphate:glycerol-3-phosphate acyltransferase (C14:0) | Glycerol 3-phosphate + Tetradecanoyl-phosphate (n-C14:0) => 1-tetradecanoyl-sn-glycerol 3-phosphate + H+ + Phosphate | cytosol | - | WP_011864805.1 | -
1-tetradecanoyl-sn-glycerol 3-phosphate O-acyltransferase (n-C14:0) | 1-tetradecanoyl-sn-glycerol 3-phosphate + Myristoyl-ACP (n-C14:0ACP) => Acyl carrier protein + 1,2-ditetradecanoyl-sn-glycerol 3-phosphate | cytosol | 2.3.1.51 | WP_011864256.1 or WP_011867305.1 | -
CDP-diacylglycerol synthetase (n-C14:0) | CTP + H+ + 1,2-ditetradecanoyl-sn-glycerol 3-phosphate => CDP-1,2-ditetradecanoylglycerol + Diphosphate | cytosol | 2.7.7.41 | WP_041406674.1 | -
Phosphatidylglycerol synthase (n-C14:0) | CDP-1,2-ditetradecanoylglycerol + Glycerol 3-phosphate => CMP + H+ + Phosphatidylglycerophosphate (ditetradecanoyl, n-C14:0) | cytosol | - | WP_011865624.1 | -
Phosphatidylglycerol phosphate phosphatase (n-C14:0) | H2O + Phosphatidylglycerophosphate (ditetradecanoyl, n-C14:0) => Phosphatidylglycerol (ditetradecanoyl, n-C14:0) + Phosphate | cytosol | - | WP_011864108.1 or WP_011864995.1 | -
Phosphatidylserine syntase (n-C14:0) | CDP-1,2-ditetradecanoylglycerol + L-Serine => CMP + H+ + Phosphatidylserine (ditetradecanoyl, n-C14:0) | cytosol | - | WP_011865763.1 | -
Phosphatidylserine decarboxylase (n-C14:0) | H+ + Phosphatidylserine (ditetradecanoyl, n-C14:0) => CO2 + Phosphatidylethanolamine (ditetradecanoyl, n-C14:0) | cytosol | - | WP_011864363.1 | -
Phosphatidate phosphatase (n-C14:0) | H2O + 1,2-ditetradecanoyl-sn-glycerol 3-phosphate => 1,2-Diacyl-sn-glycerol (ditetradecanoyl, n-C14:0) + Phosphate | cytosol | - | WP_011864108.1 | -
Diacylglycerol kinase (n-C14:0) | 1,2-Diacyl-sn-glycerol (ditetradecanoyl, n-C14:0) + ATP => ADP + H+ + 1,2-ditetradecanoyl-sn-glycerol 3-phosphate | cytosol | - | WP_011865385.1 | -
Acylphosphatase (C14:0) | H2O + Tetradecanoyl-phosphate (n-C14:0) => 2 H+ + Phosphate + Tetradecanoate (n-C14:0) | cytosol | - | WP_011865427.1 | -
2-acyl-glycerophospho-ethanolamine acyltransferase (n-C14:0) | 2-Acyl-sn-glycero-3-phosphoethanolamine (n-C14:0) + ATP + Tetradecanoate (n-C14:0) => AMP + Phosphatidylethanolamine (ditetradecanoyl, n-C14:0) + Diphosphate | cytosol | - | WP_011863942.1 | -
2-acyl-glycerophospho-glycerol acyltransferase (n-C14:0) | 2-Acyl-sn-glycero-3-phosphoglycerol (n-C14:0) + ATP + Tetradecanoate (n-C14:0) => AMP + Phosphatidylglycerol (ditetradecanoyl, n-C14:0) + Diphosphate | cytosol | - | WP_011863942.1 | -
Acyl-(acyl carrier protein):phosphate acyltransferase (C14:1) | H+ + Phosphate + Cis-tetradec-7-enoyl-[acyl-carrier protein] (n-C14:1) => Acyl carrier protein + Tetradecanoyl-phosphate (n-C14:1) | cytosol | - | WP_011865399.1 and WP_011865403.1 | -
Acyl-phosphate:glycerol-3-phosphate acyltransferase (C14:1) | Glycerol 3-phosphate + Tetradecanoyl-phosphate (n-C14:1) => 1-tetradec-7-enoyl-sn-glycerol 3-phosphate + H+ + Phosphate | cytosol | - | WP_011864805.1 | -
1-tetradec-7-enoyl-sn-glycerol 3-phosphate O-acyltransferase (n-C14:1) | 1-tetradec-7-enoyl-sn-glycerol 3-phosphate + Cis-tetradec-7-enoyl-[acyl-carrier protein] (n-C14:1) => Acyl carrier protein + 1,2-ditetradec-7-enoyl-sn-glycerol 3-phosphate | cytosol | 2.3.1.51 | WP_011864256.1 or WP_011867305.1 | -
CDP-diacylglycerol synthetase (n-C14:1) | CTP + H+ + 1,2-ditetradec-7-enoyl-sn-glycerol 3-phosphate => CDP-1,2-ditetradec-7-enoylglycerol + Diphosphate | cytosol | 2.7.7.41 | WP_041406674.1 | -
Phosphatidylglycerol synthase (n-C14:1) | CDP-1,2-ditetradec-7-enoylglycerol + Glycerol 3-phosphate => CMP + H+ + Phosphatidylglycerophosphate (ditetradec-7-enoyl, n-C14:1) | cytosol | - | WP_011865624.1 | -
Phosphatidylglycerol phosphate phosphatase (n-C14:1) | H2O + Phosphatidylglycerophosphate (ditetradec-7-enoyl, n-C14:1) => Phosphatidylglycerol (ditetradec-7-enoyl, n-C14:1) + Phosphate | cytosol | - | WP_011864108.1 or WP_011864995.1 | -
Phosphatidylserine syntase (n-C14:1) | CDP-1,2-ditetradec-7-enoylglycerol + L-Serine => CMP + H+ + Phosphatidylserine (ditetradec-7-enoyl, n-C14:1) | cytosol | - | WP_011865763.1 | -
Phosphatidylserine decarboxylase (n-C14:1) | H+ + Phosphatidylserine (ditetradec-7-enoyl, n-C14:1) => CO2 + Phosphatidylethanolamine (ditetradec-7-enoyl, n-C14:1) | cytosol | - | WP_011864363.1 | -
Phosphatidate phosphatase (n-C14:1) | H2O + 1,2-ditetradec-7-enoyl-sn-glycerol 3-phosphate => 1,2-Diacyl-sn-glycerol (ditetradec-7-enoyl, n-C14:1) + Phosphate | cytosol | - | WP_011864108.1 | -
Diacylglycerol kinase (n-C14:1) | 1,2-Diacyl-sn-glycerol (ditetradec-7-enoyl, n-C14:1) + ATP => ADP + H+ + 1,2-ditetradec-7-enoyl-sn-glycerol 3-phosphate | cytosol | - | WP_011865385.1 | -
Acylphosphatase (C14:1) | H2O + Tetradecanoyl-phosphate (n-C14:1) => 2 H+ + Phosphate + Tetradecenoate (n-C14:1) | cytosol | - | WP_011865427.1 | -
2-acyl-glycerophospho-ethanolamine acyltransferase (n-C14:1) | 2-Acyl-sn-glycero-3-phosphoethanolamine (n-C14:1) + ATP + Tetradecenoate (n-C14:1) => AMP + Phosphatidylethanolamine (ditetradec-7-enoyl, n-C14:1) + Diphosphate | cytosol | - | WP_011863942.1 | -
2-acyl-glycerophospho-glycerol acyltransferase (n-C14:1) | 2-Acyl-sn-glycero-3-phosphoglycerol (n-C14:1) + ATP + Tetradecenoate (n-C14:1) => AMP + Phosphatidylglycerol (ditetradec-7-enoyl, n-C14:1) + Diphosphate | cytosol | - | WP_011863942.1 | -
Acyl-(acyl carrier protein):phosphate acyltransferase (C16:0) | H+ + Palmitoyl-ACP (n-C16:0ACP) + Phosphate => Acyl carrier protein + Hexadecanoyl-phosphate (n-C16:0) | cytosol | - | WP_011865399.1 and WP_011865403.1 | -
Acyl-phosphate:glycerol-3-phosphate acyltransferase (C16:0) | Glycerol 3-phosphate + Hexadecanoyl-phosphate (n-C16:0) => 1-hexadecanoyl-sn-glycerol 3-phosphate + H+ + Phosphate | cytosol | - | WP_011864805.1 | -
1-hexadecanoyl-sn-glycerol 3-phosphate O-acyltransferase (n-C16:0) | 1-hexadecanoyl-sn-glycerol 3-phosphate + Palmitoyl-ACP (n-C16:0ACP) => Acyl carrier protein + 1,2-dihexadecanoyl-sn-glycerol 3-phosphate | cytosol | 2.3.1.51 | WP_011864256.1 or WP_011867305.1 | -
CDP-diacylglycerol synthetase (n-C16:0) | CTP + H+ + 1,2-dihexadecanoyl-sn-glycerol 3-phosphate => CDP-1,2-dihexadecanoylglycerol + Diphosphate | cytosol | 2.7.7.41 | WP_041406674.1 | -
Phosphatidylglycerol synthase (n-C16:0) | CDP-1,2-dihexadecanoylglycerol + Glycerol 3-phosphate => CMP + H+ + Phosphatidylglycerophosphate (dihexadecanoyl, n-C16:0) | cytosol | 2.7.8.5 | WP_011865624.1 | -
Phosphatidylglycerol phosphate phosphatase (n-C16:0) | H2O + Phosphatidylglycerophosphate (dihexadecanoyl, n-C16:0) => Phosphatidylglycerol (dihexadecanoyl, n-C16:0) + Phosphate | cytosol | 3.1.3.27 | WP_011864108.1 or WP_011864995.1 | -
Phosphatidylserine syntase (n-C16:0) | CDP-1,2-dihexadecanoylglycerol + L-Serine => CMP + H+ + Phosphatidylserine (dihexadecanoyl, n-C16:0) | cytosol | 2.7.8.8 | WP_011865763.1 or WP_011866742.1 | -
Phosphatidylserine decarboxylase (n-C16:0) | H+ + Phosphatidylserine (dihexadecanoyl, n-C16:0) => CO2 + Phosphatidylethanolamine (dihexadecanoyl, n-C16:0) | cytosol | 4.1.1.65 | WP_011864363.1 | -
Phosphatidate phosphatase (n-C16:0) | H2O + 1,2-dihexadecanoyl-sn-glycerol 3-phosphate => 1,2-Diacyl-sn-glycerol (dihexadecanoyl, n-C16:0) + Phosphate | cytosol | 3.1.3.4 | WP_011864108.1 | -
Diacylglycerol kinase (n-C16:0) | 1,2-Diacyl-sn-glycerol (dihexadecanoyl, n-C16:0) + ATP => ADP + H+ + 1,2-dihexadecanoyl-sn-glycerol 3-phosphate | cytosol | 2.7.1.107 | WP_011865385.1 | -
Acylphosphatase (C16:0) | H2O + Hexadecanoyl-phosphate (n-C16:0) => 2 H+ + Hexadecanoate (n-C16:0) + Phosphate | cytosol | - | WP_011865427.1 | -
2-acyl-glycerophospho-ethanolamine acyltransferase (n-C16:0) | 2-Acyl-sn-glycero-3-phosphoethanolamine (n-C16:0) + ATP + Hexadecanoate (n-C16:0) => AMP + Phosphatidylethanolamine (dihexadecanoyl, n-C16:0) + Diphosphate | cytosol | 2.3.1.40 | WP_011863942.1 | -
2-acyl-glycerophospho-glycerol acyltransferase (n-C16:0) | 2-Acyl-sn-glycero-3-phosphoglycerol (n-C16:0) + ATP + Hexadecanoate (n-C16:0) => AMP + Phosphatidylglycerol (dihexadecanoyl, n-C16:0) + Diphosphate | cytosol | - | WP_011863942.1 | -
Acyl-(acyl carrier protein):phosphate acyltransferase (C16:1) | H+ + Cis-hexadec-9-enoyl-[acyl-carrier protein] (n-C16:1) + Phosphate => Acyl carrier protein + Hexadecanoyl-phosphate (n-C16:1) | cytosol | - | WP_011865399.1 and WP_011865403.1 | -
Acyl-phosphate:glycerol-3-phosphate acyltransferase (C16:1) | Glycerol 3-phosphate + Hexadecanoyl-phosphate (n-C16:1) => 1-hexadec-9-enoyl-sn-glycerol 3-phosphate + H+ + Phosphate | cytosol | - | WP_011864805.1 | -
1-hexadec-7-enoyl-sn-glycerol 3-phosphate O-acyltransferase (n-C16:1) | 1-hexadec-9-enoyl-sn-glycerol 3-phosphate + Cis-hexadec-9-enoyl-[acyl-carrier protein] (n-C16:1) => Acyl carrier protein + 1,2-dihexadec-9-enoyl-sn-glycerol 3-phosphate | cytosol | 2.3.1.51 | WP_011864256.1 or WP_011867305.1 | -
CDP-diacylglycerol synthetase (n-C16:1) | CTP + H+ + 1,2-dihexadec-9-enoyl-sn-glycerol 3-phosphate => CDP-1,2-dihexadec-9-enoylglycerol + Diphosphate | cytosol | 2.7.7.41 | WP_041406674.1 | -
Phosphatidylglycerol synthase (n-C16:1) | CDP-1,2-dihexadec-9-enoylglycerol + Glycerol 3-phosphate => CMP + H+ + Phosphatidylglycerophosphate (dihexadec-9-enoyl, n-C16:1) | cytosol | 2.7.8.5 | WP_011865624.1 | -
Phosphatidylglycerol phosphate phosphatase (n-C16:1) | H2O + Phosphatidylglycerophosphate (dihexadec-9-enoyl, n-C16:1) => Phosphatidylglycerol (dihexadec-9-enoyl, n-C16:1) + Phosphate | cytosol | 3.1.3.27 | WP_011864108.1 or WP_011864995.1 | -
Phosphatidylserine syntase (n-C16:1) | CDP-1,2-dihexadec-9-enoylglycerol + L-Serine => CMP + H+ + Phosphatidylserine (dihexadec-9-enoyl, n-C16:1) | cytosol | 2.7.8.8 | WP_011865763.1 or WP_011866742.1 | -
Phosphatidylserine decarboxylase (n-C16:1) | H+ + Phosphatidylserine (dihexadec-9-enoyl, n-C16:1) => CO2 + Phosphatidylethanolamine (dihexadec-9enoyl, n-C16:1) | cytosol | 4.1.1.65 | WP_011864363.1 | -
Phosphatidate phosphatase (n-C16:1) | H2O + 1,2-dihexadec-9-enoyl-sn-glycerol 3-phosphate => 1,2-Diacyl-sn-glycerol (dihexadec-9-enoyl, n-C16:1) + Phosphate | cytosol | - | WP_011864108.1 | -
Diacylglycerol kinase (n-C16:1) | 1,2-Diacyl-sn-glycerol (dihexadec-9-enoyl, n-C16:1) + ATP => ADP + H+ + 1,2-dihexadec-9-enoyl-sn-glycerol 3-phosphate | cytosol | - | WP_011865385.1 | -
Acylphosphatase (C16:1) | H2O + Hexadecanoyl-phosphate (n-C16:1) => 2 H+ + Hexadecenoate (n-C16:1) + Phosphate | cytosol | - | WP_011865427.1 | -
2-acyl-glycerophospho-ethanolamine acyltransferase (n-C16:1) | 2-Acyl-sn-glycero-3-phosphoethanolamine (n-C16:1) + ATP + Hexadecenoate (n-C16:1) => AMP + Phosphatidylethanolamine (dihexadec-9enoyl, n-C16:1) + Diphosphate | cytosol | - | WP_011863942.1 | -
2-acyl-glycerophospho-glycerol acyltransferase (n-C16:1) | 2-Acyl-sn-glycero-3-phosphoglycerol (n-C16:1) + ATP + Hexadecenoate (n-C16:1) => AMP + Phosphatidylglycerol (dihexadec-9-enoyl, n-C16:1) + Diphosphate | cytosol | - | WP_011863942.1 | -
Acyl-(acyl carrier protein):phosphate acyltransferase (C18:0) | H+ + Octadecanoyl-ACP (n-C18:0ACP) + Phosphate => Acyl carrier protein + Octadecanoyl-phosphate (n-C18:0) | cytosol | - | WP_011865399.1 and WP_011865403.1 | -
Acyl-phosphate:glycerol-3-phosphate acyltransferase (C18:0) | Glycerol 3-phosphate + Octadecanoyl-phosphate (n-C18:0) => 1-octadecanoyl-sn-glycerol 3-phosphate + H+ + Phosphate | cytosol | - | WP_011864805.1 | -
1-octadecanoyl-sn-glycerol 3-phosphate O-acyltransferase (n-C18:0) | 1-octadecanoyl-sn-glycerol 3-phosphate + Octadecanoyl-ACP (n-C18:0ACP) => Acyl carrier protein + 1,2-dioctadecanoyl-sn-glycerol 3-phosphate | cytosol | 2.3.1.51 | WP_011864256.1 or WP_011867305.1 | -
CDP-diacylglycerol synthetase (n-C18:0) | CTP + H+ + 1,2-dioctadecanoyl-sn-glycerol 3-phosphate => CDP-1,2-dioctadecanoylglycerol + Diphosphate | cytosol | 2.7.7.41 | WP_041406674.1 | -
Phosphatidylglycerol synthase (n-C18:0) | CDP-1,2-dioctadecanoylglycerol + Glycerol 3-phosphate => CMP + H+ + Phosphatidylglycerophosphate (dioctadecanoyl, n-C18:0) | cytosol | 2.7.8.5 | WP_011865624.1 | -
Phosphatidylglycerol phosphate phosphatase (n-C18:0) | H2O + Phosphatidylglycerophosphate (dioctadecanoyl, n-C18:0) => Phosphatidylglycerol (dioctadecanoyl, n-C18:0) + Phosphate | cytosol | 3.1.3.27 | WP_011864108.1 or WP_011864995.1 | -
Phosphatidylserine syntase (n-C18:0) | CDP-1,2-dioctadecanoylglycerol + L-Serine => CMP + H+ + Phosphatidylserine (dioctadecanoyl, n-C18:0) | cytosol | 2.7.8.8 | WP_011865763.1 or WP_011866742.1 | -
Phosphatidylserine decarboxylase (n-C18:0) | H+ + Phosphatidylserine (dioctadecanoyl, n-C18:0) => CO2 + Phosphatidylethanolamine (dioctadecanoyl, n-C18:0) | cytosol | 4.1.1.65 | WP_011864363.1 | -
Phosphatidate phosphatase (n-C18:0) | H2O + 1,2-dioctadecanoyl-sn-glycerol 3-phosphate => 1,2-Diacyl-sn-glycerol (dioctadecanoyl, n-C18:0) + Phosphate | cytosol | - | WP_011864108.1 | -
Diacylglycerol kinase (n-C18:0) | 1,2-Diacyl-sn-glycerol (dioctadecanoyl, n-C18:0) + ATP => ADP + H+ + 1,2-dioctadecanoyl-sn-glycerol 3-phosphate | cytosol | - | WP_011865385.1 | -
Acylphosphatase (C18:0) | H2O + Octadecanoyl-phosphate (n-C18:0) => 2 H+ + Octadecanoate (n-C18:0) + Phosphate | cytosol | - | WP_011865427.1 | -
2-acyl-glycerophospho-ethanolamine acyltransferase (n-C18:0) | 2-Acyl-sn-glycero-3-phosphoethanolamine (n-C18:0) + ATP + Octadecanoate (n-C18:0) => AMP + Phosphatidylethanolamine (dioctadecanoyl, n-C18:0) + Diphosphate | cytosol | 2.3.1.40 | WP_011863942.1 | -
2-acyl-glycerophospho-glycerol acyltransferase (n-C18:0) | 2-Acyl-sn-glycero-3-phosphoglycerol (n-C18:0) + ATP + Octadecanoate (n-C18:0) => AMP + Phosphatidylglycerol (dioctadecanoyl, n-C18:0) + Diphosphate | cytosol | - | WP_011863942.1 | -
Acyl-(acyl carrier protein):phosphate acyltransferase (C18:1) | H+ + Cis-octadec-11-enoyl-[acyl-carrier protein] (n-C18:1) + Phosphate => Acyl carrier protein + Octadecanoyl-phosphate (n-C18:1) | cytosol | - | WP_011865399.1 and WP_011865403.1 | -
Acyl-phosphate:glycerol-3-phosphate acyltransferase (C18:1) | Glycerol 3-phosphate + Octadecanoyl-phosphate (n-C18:1) => 1-octadec-11-enoyl-sn-glycerol 3-phosphate + H+ + Phosphate | cytosol | - | WP_011864805.1 | -
1-octadec-7-enoyl-sn-glycerol 3-phosphate O-acyltransferase (n-C18:1) | 1-octadec-11-enoyl-sn-glycerol 3-phosphate + Cis-octadec-11-enoyl-[acyl-carrier protein] (n-C18:1) => Acyl carrier protein + 1,2-dioctadec-11-enoyl-sn-glycerol 3-phosphate | cytosol | 2.3.1.51 | WP_011864256.1 or WP_011867305.1 | -
CDP-diacylglycerol synthetase (n-C18:1) | CTP + H+ + 1,2-dioctadec-11-enoyl-sn-glycerol 3-phosphate => CDP-1,2-dioctadec-11-enoylglycerol + Diphosphate | cytosol | 2.7.7.41 | WP_041406674.1 | -
Phosphatidylglycerol synthase (n-C18:1) | CDP-1,2-dioctadec-11-enoylglycerol + Glycerol 3-phosphate => CMP + H+ + Phosphatidylglycerophosphate (dioctadec-11-enoyl, n-C18:1) | cytosol | 2.7.8.5 | WP_011865624.1 | -
Phosphatidylglycerol phosphate phosphatase (n-C18:1) | H2O + Phosphatidylglycerophosphate (dioctadec-11-enoyl, n-C18:1) => Phosphatidylglycerol (dioctadec-11-enoyl, n-C18:1) + Phosphate | cytosol | 3.1.3.27 | WP_011864108.1 or WP_011864995.1 | -
Phosphatidylserine syntase (n-C18:1) | CDP-1,2-dioctadec-11-enoylglycerol + L-Serine => CMP + H+ + Phosphatidylserine (dioctadec-11-enoyl, n-C18:1) | cytosol | 2.7.8.8 | WP_011865763.1 or WP_011866742.1 | -
Phosphatidylserine decarboxylase (n-C18:1) | H+ + Phosphatidylserine (dioctadec-11-enoyl, n-C18:1) => CO2 + Phosphatidylethanolamine (dioctadec-11-enoyl, n-C18:1) | cytosol | 4.1.1.65 | WP_011864363.1 | -
Phosphatidate phosphatase (n-C18:1) | H2O + 1,2-dioctadec-11-enoyl-sn-glycerol 3-phosphate => 1,2-Diacyl-sn-glycerol (dioctadec-11-enoyl, n-C18:1) + Phosphate | cytosol | - | WP_011864108.1 | -
Diacylglycerol kinase (n-C18:1) | 1,2-Diacyl-sn-glycerol (dioctadec-11-enoyl, n-C18:1) + ATP => ADP + H+ + 1,2-dioctadec-11-enoyl-sn-glycerol 3-phosphate | cytosol | - | WP_011865385.1 | -
Acylphosphatase (C18:1) | H2O + Octadecanoyl-phosphate (n-C18:1) => 2 H+ + Octadecenoate (n-C18:1) + Phosphate | cytosol | - | WP_011865427.1 | -
2-acyl-glycerophospho-ethanolamine acyltransferase (n-C18:1) | 2-Acyl-sn-glycero-3-phosphoethanolamine (n-C18:1) + ATP + Octadecenoate (n-C18:1) => AMP + Phosphatidylethanolamine (dioctadec-11-enoyl, n-C18:1) + Diphosphate | cytosol | - | WP_011863942.1 | -
2-acyl-glycerophospho-glycerol acyltransferase (n-C18:1) | 2-Acyl-sn-glycero-3-phosphoglycerol (n-C18:1) + ATP + Octadecenoate (n-C18:1) => AMP + Phosphatidylglycerol (dioctadec-11-enoyl, n-C18:1) + Diphosphate | cytosol | - | WP_011863942.1 | -
Glycerophosphodiester phosphodiesterase (Glycerophosphocholine) | Sn-Glycero-3-phosphocholine + H2O => Choline + Glycerol 3-phosphate + H+ | cytosol | 3.1.4.46 | WP_011864360.1 | -
Glycerol-3-phosphate acyltransferase (C12:0) | Dodecanoyl-ACP (n-C12:0ACP) + Glycerol 3-phosphate => 1-dodecanoyl-sn-glycerol 3-phosphate + Acyl carrier protein | cytosol | 2.3.1.15 | WP_011867325.1 or (WP_011865403.1 and WP_011867325.1) | -
Glycerol-3-phosphate acyltransferase (C14:0) | Glycerol 3-phosphate + Myristoyl-ACP (n-C14:0ACP) => 1-tetradecanoyl-sn-glycerol 3-phosphate + Acyl carrier protein | cytosol | 2.3.1.15 | WP_011867325.1 or (WP_011865403.1 and WP_011867325.1) | -
Glycerol-3-phosphate acyltransferase (C14:1) | Glycerol 3-phosphate + Cis-tetradec-7-enoyl-[acyl-carrier protein] (n-C14:1) => 1-tetradec-7-enoyl-sn-glycerol 3-phosphate + Acyl carrier protein | cytosol | 2.3.1.15 | WP_011867325.1 or (WP_011865403.1 and WP_011867325.1) | -
Glycerol-3-phosphate acyltransferase (C16:0) | Glycerol 3-phosphate + Palmitoyl-ACP (n-C16:0ACP) => 1-hexadecanoyl-sn-glycerol 3-phosphate + Acyl carrier protein | cytosol | 2.3.1.15 | WP_011867325.1 or (WP_011865403.1 and WP_011867325.1) | -
Glycerol-3-phosphate acyltransferase (C16:1) | Glycerol 3-phosphate + Cis-hexadec-9-enoyl-[acyl-carrier protein] (n-C16:1) => 1-hexadec-9-enoyl-sn-glycerol 3-phosphate + Acyl carrier protein | cytosol | 2.3.1.15 | WP_011867325.1 or (WP_011865403.1 and WP_011867325.1) | -
Glycerol-3-phosphate acyltransferase (C18:0) | Glycerol 3-phosphate + Octadecanoyl-ACP (n-C18:0ACP) => 1-octadecanoyl-sn-glycerol 3-phosphate + Acyl carrier protein | cytosol | 2.3.1.15 | WP_011867325.1 or (WP_011865403.1 and WP_011867325.1) | -
Glycerol-3-phosphate acyltransferase (C18:1) | Glycerol 3-phosphate + Cis-octadec-11-enoyl-[acyl-carrier protein] (n-C18:1) => 1-octadec-11-enoyl-sn-glycerol 3-phosphate + Acyl carrier protein | cytosol | 2.3.1.15 | WP_011867325.1 or (WP_011865403.1 and WP_011867325.1) | -
Glycerol-3-phosphate dehydrogenase (NAD) | Glycerol 3-phosphate + NAD+ <=> Dihydroxyacetone phosphate + H+ + NADH | cytosol | 1.1.1.94 | WP_011864336.1 | -
Glycerol-3-phosphate dehydrogenase (NADP) | Dihydroxyacetone phosphate + H+ + NADPH => Glycerol 3-phosphate + NADP+ | cytosol | 1.1.1.94 | WP_011867597.1 | -
Glycerophosphodiester phosphodiesterase (Glycerophosphoserine) | Glycerophosphoserine + H2O => Glycerol 3-phosphate + H+ + L-Serine | cytosol | 3.1.4.46 | WP_011864360.1 | -
Glycerophosphodiester phosphodiesterase (Glycerophosphoinositol) | Sn-Glycero-3-phospho-1-inositol + H2O => Glycerol 3-phosphate + H+ + Myo-Inositol | cytosol | 3.1.4.44 | WP_011864360.1 | -
Lysophospholipase L2 (2-acylglycerophosphotidate, n-C12:0) | 2-dodecanoyl-sn-glycerol 3-phosphate + H2O => Dodecanoate (n-C12:0) + Glycerol 3-phosphate + 2 H+ | cytosol | 3.1.1.5 | WP_011867517.1 | -
Lysophospholipase L2 (2-acylglycerophosphotidate, n-C14:0) | 2-tetradecanoyl-sn-glycerol 3-phosphate + H2O => Glycerol 3-phosphate + 2 H+ + Tetradecanoate (n-C14:0) | cytosol | 3.1.1.5 | WP_011867517.1 | -
Lysophospholipase L2 (2-acylglycerophosphotidate, n-C14:1) | 2-tetradec-7-enoyl-sn-glycerol 3-phosphate + H2O => Glycerol 3-phosphate + 2 H+ + Tetradecenoate (n-C14:1) | cytosol | 3.1.1.5 | WP_011867517.1 | -
Lysophospholipase L2 (2-acylglycerophosphotidate, n-C16:0) | 2-hexadecanoyl-sn-glycerol 3-phosphate + H2O => Glycerol 3-phosphate + 2 H+ + Hexadecanoate (n-C16:0) | cytosol | 3.1.1.5 | WP_011867517.1 | -
Lysophospholipase L2 (2-acylglycerophosphotidate, n-C16:1) | 2-hexadec-9-enoyl-sn-glycerol 3-phosphate + H2O => Glycerol 3-phosphate + 2 H+ + Hexadecenoate (n-C16:1) | cytosol | - | WP_011867517.1 | -
Lysophospholipase L2 (2-acylglycerophosphotidate, n-C18:0) | 2-octadecanoyl-sn-glycerol 3-phosphate + H2O => Glycerol 3-phosphate + 2 H+ + Octadecanoate (n-C18:0) | cytosol | 3.1.1.5 | WP_011867517.1 | -